One subsystem of EMBL GEMs Rhodobaca barguzinensis alga05, a genome-scale metabolic model of Rhodobaca barguzinensis alga05: 7 reactions and 4 genes.
The model file names no subsystems; reactions are grouped by the subsystem or pathway that their identifiers have in BiGG, VMH, KEGG or MetaCyc, so a group may be only a fragment of its pathway.

1. Aldehyde dehydrogenase  propanal  NAD
   H2O + NAD+ + Propanal → 2 H+ + NADH + Propionate (n-C3:0)  (cytosol)
   Genes: WP_071482078.1

2. FORAMD, EC 3.5.1.49
   H2O + Formamide → Formate + Ammonium  (cytosol)
   Genes: WP_071479930.1

3. Glyoxalate carboligase, EC 4.1.1.47
   2 Glyoxylate + H+ → CO2 + 2 Hydroxy 3 oxopropanoate  (cytosol)

4. 2 hydroxy 3 oxopropionate reductase  NAD, EC 1.1.1, 1.1.1.60
   (R)-Glycerate + NAD+ ⇌ H+ + NADH + 2 Hydroxy 3 oxopropanoate  (cytosol)
   Genes: WP_071480551.1

5. Inositol catabolic reactions  lumped
   ATP + 2-Inosose → ADP + Dihydroxyacetone phosphate + 2 H+ + Malonate semialdehyde  (cytosol)

6. Methyl cis aconitase
   2-Methylcitrate ⇌ Methylisocitrate  (cytosol)

7. Maltodextrin glucosidase  dextrin
   2 H2O + Dextrin → 2 D-Glucose  (cytosol)
   Genes: WP_071482342.1

Genes: WP_071482078.1, WP_071479930.1, WP_071480551.1, WP_071482342.1

Subsystem: Carbohydrates and related molecules